Path2Models BMID000000140585: Pentose and glucuronate interconversions
Organism: Francisella tularensis subsp. tularensis (strain WY96-3418)
3 reactions and 3 genes.
The model assigns no subsystems; reactions are grouped by the KEGG pathway of their KEGG reaction, so a group may be only a fragment of its pathway. Arrows are two-way because the pipeline did not curate directions.

1. D-Ribulose-5-phosphate 3-epimerase (MNXR4653_i), EC 5.1.3.1
   D-xylulose 5-phosphate(2-) <=> D-ribulose 5-phosphate(2-)  (intracellular)
   Genes: FTW_0586

2. UTP:alpha-D-glucose-1-phosphate uridylyltransferase (MNXR37123_i), EC 2.7.7.9
   H(+) + diphosphate(3-) + UDP-D-glucose(2-) <=> H(+) + UTP (3-) + alpha-D-glucose 1-phosphate(2-)  (intracellular)
   Genes: FTW_0667

3. 2,5-dioxopentanoate:NADP+ 5-oxidoreductase (MNXR5727_i), EC 1.2.1.-, 1.2.1.26, 1.2.1.3
   H2O + NADP(+) + 2,5-dioxopentanoate <=> 2 H(+) + 2-oxoglutarate + NADPH  (intracellular)
   Genes: FTW_0988

Genes: FTW_0586, FTW_0667, FTW_0988